HCT_15_Zielinski_2017_core (PhysiCelldFBA/dfba_sbml_models): Oxidative Phosphorylation
Organism: Homo sapiens
5 reactions and 56 genes.
The model file names no subsystems; reactions are grouped by the subsystem or pathway that their identifiers have in BiGG, VMH, KEGG or MetaCyc, so a group may be only a fragment of its pathway.

1. thioredoxin reductase (NADPH) (TRDR), EC 1.6.4.5, 1.8.1.9
   H+ + NADPH + Oxidized thioredoxin → NADP+ + Reduced thioredoxin  (cytosol)
   Genes: TXNRD1 or TXNRD1 or TXNRD1 or TXNRD1

2. NADH2 u10m (NADH2_u10m)
   5 H+ [mitochondrion] + NADH [mitochondrion] + Ubiquinone-10 [mitochondrion] → NAD+ [mitochondrion] + Ubiquinol-10 [mitochondrion] + 4 H+ [t]
   Genes: (NDUFA12 and NDUFA13 and MT-ND1 and MT-ND2 and MT-ND3 and MT-ND4 and MT-ND4L and MT-ND5 and MT-ND6 and NDUFA1 and NDUFA10 and NDUFA11 and NDUFA2 and NDUFA3 and COXFA4 and NDUFA5 and NDUFA6 and NDUFA7 and NDUFA8 and NDUFA9 and NDUFAB1 and NDUFB1 and NDUFB10 and NDUFB2 and NDUFB3 and NDUFB4 and NDUFB5 and NDUFB6 and NDUFB7 and NDUFB8 and NDUFB9 and NDUFC1 and NDUFC2 and NDUFS1 and NDUFS2 and NDUFS3 and NDUFS4 and NDUFS5 and NDUFS6 and NDUFS7 and NDUFS8 and NDUFV1 and NDUFV2 and NDUFV3 and TUSC3) or (NDUFA12 and NDUFA13 and MT-ND1 and MT-ND2 and MT-ND3 and MT-ND4 and MT-ND4L and MT-ND5 and MT-ND6 and NDUFA1 and NDUFA10 and NDUFA11 and NDUFA2 and NDUFA3 and COXFA4 and NDUFA5 and NDUFA6 and NDUFA7 and NDUFA8 and NDUFA9 and NDUFAB1 and NDUFB1 and NDUFB10 and NDUFB2 and NDUFB3 and NDUFB4 and NDUFB5 and NDUFB6 and NDUFB7 and NDUFB8 and NDUFB9 and NDUFC1 and NDUFC2 and NDUFS1 and NDUFS2 and NDUFS3 and NDUFS4 and NDUFS5 and NDUFS6 and NDUFS7 and NDUFS8 and NDUFV1 and NDUFV2 and NDUFV3 and TUSC3) or (NDUFA12 and NDUFA13 and MT-ND1 and MT-ND2 and MT-ND3 and MT-ND4 and MT-ND4L and MT-ND5 and MT-ND6 and NDUFA1 and NDUFA10 and NDUFA11 and NDUFA2 and NDUFA3 and COXFA4 and NDUFA5 and NDUFA6 and NDUFA7 and NDUFA8 and NDUFA9 and NDUFAB1 and NDUFB1 and NDUFB10 and NDUFB2 and NDUFB3 and NDUFB4 and NDUFB5 and NDUFB6 and NDUFB7 and NDUFB8 and NDUFB9 and NDUFC1 and NDUFC2 and NDUFS1 and NDUFS2 and NDUFS3 and NDUFS4 and NDUFS5 and NDUFS6 and NDUFS7 and NDUFS8 and NDUFV1 and NDUFV2 and NDUFV3 and TUSC3) or (NDUFA12 and NDUFA13 and MT-ND1 and MT-ND2 and MT-ND3 and MT-ND4 and MT-ND4L and MT-ND5 and MT-ND6 and NDUFA1 and NDUFA10 and NDUFA11 and NDUFA2 and NDUFA3 and COXFA4 and NDUFA5 and NDUFA6 and NDUFA7 and NDUFA8 and NDUFA9 and NDUFAB1 and NDUFB1 and NDUFB10 and NDUFB2 and NDUFB3 and NDUFB4 and NDUFB5 and NDUFB6 and NDUFB7 and NDUFB8 and NDUFB9 and NDUFC1 and NDUFC2 and NDUFS1 and NDUFS2 and NDUFS3 and NDUFS4 and NDUFS5 and NDUFS6 and NDUFS7 and NDUFS8 and NDUFV1 and NDUFV2 and NDUFV3 and TUSC3) or (NDUFA12 and NDUFA13 and MT-ND1 and MT-ND2 and MT-ND3 and MT-ND4 and MT-ND4L and MT-ND5 and MT-ND6 and NDUFA1 and NDUFA10 and NDUFA11 and NDUFA2 and NDUFA3 and COXFA4 and NDUFA5 and NDUFA6 and NDUFA7 and NDUFA8 and NDUFA9 and NDUFAB1 and NDUFB1 and NDUFB10 and NDUFB2 and NDUFB3 and NDUFB4 and NDUFB5 and NDUFB6 and NDUFB7 and NDUFB8 and NDUFB9 and NDUFC1 and NDUFC2 and NDUFS1 and NDUFS2 and NDUFS3 and NDUFS4 and NDUFS5 and NDUFS6 and NDUFS7 and NDUFS8 and NDUFV1 and NDUFV2 and NDUFV3 and TUSC3) or (NDUFA12 and NDUFA13 and MT-ND1 and MT-ND2 and MT-ND3 and MT-ND4 and MT-ND4L and MT-ND5 and MT-ND6 and NDUFA1 and NDUFA10 and NDUFA11 and NDUFA2 and NDUFA3 and COXFA4 and NDUFA5 and NDUFA6 and NDUFA7 and NDUFA8 and NDUFA9 and NDUFAB1 and NDUFB1 and NDUFB10 and NDUFB2 and NDUFB3 and NDUFB4 and NDUFB5 and NDUFB6 and NDUFB7 and NDUFB8 and NDUFB9 and NDUFC1 and NDUFC2 and NDUFS1 and NDUFS2 and NDUFS3 and NDUFS4 and NDUFS5 and NDUFS6 and NDUFS7 and NDUFS8 and NDUFV1 and NDUFV2 and NDUFV3 and TUSC3) or (NDUFA12 and NDUFA13 and MT-ND1 and MT-ND2 and MT-ND3 and MT-ND4 and MT-ND4L and MT-ND5 and MT-ND6 and NDUFA1 and NDUFA10 and NDUFA11 and NDUFA2 and NDUFA3 and COXFA4 and NDUFA5 and NDUFA6 and NDUFA7 and NDUFA8 and NDUFA9 and NDUFAB1 and NDUFB1 and NDUFB10 and NDUFB2 and NDUFB3 and NDUFB4 and NDUFB5 and NDUFB6 and NDUFB7 and NDUFB8 and NDUFB9 and NDUFC1 and NDUFC2 and NDUFS1 and NDUFS2 and NDUFS3 and NDUFS4 and NDUFS5 and NDUFS6 and NDUFS7 and NDUFS8 and NDUFV1 and NDUFV2 and NDUFV3 and TUSC3) or (NDUFA12 and NDUFA13 and MT-ND1 and MT-ND2 and MT-ND3 and MT-ND4 and MT-ND4L and MT-ND5 and MT-ND6 and NDUFA1 and NDUFA10 and NDUFA11 and NDUFA2 and NDUFA3 and COXFA4 and NDUFA5 and NDUFA6 and NDUFA7 and NDUFA8 and NDUFA9 and NDUFAB1 and NDUFB1 and NDUFB10 and NDUFB2 and NDUFB3 and NDUFB4 and NDUFB5 and NDUFB6 and NDUFB7 and NDUFB8 and NDUFB9 and NDUFC1 and NDUFC2 and NDUFS1 and NDUFS2 and NDUFS3 and NDUFS4 and NDUFS5 and NDUFS6 and NDUFS7 and NDUFS8 and NDUFV1 and NDUFV2 and NDUFV3 and TUSC3)

3. ATP synthase (four protons for one ATP) (ATPS4m), EC 3.6.3.14
   ADP [mitochondrion] + Phosphate [mitochondrion] + 4 H+ [t] → ATP [mitochondrion] + 3 H+ [mitochondrion] + H2O [mitochondrion]

4. CYOR u10m (CYOR_u10m)
   2 Ferricytochrome c [mitochondrion] + 2 H+ [mitochondrion] + Ubiquinol-10 [mitochondrion] → 2 Ferrocytochrome C [mitochondrion] + Ubiquinone-10 [mitochondrion] + 4 H+ [t]
   Genes: (CYC1 and MT-CYB and UQCR10 and UQCRQ and UQCR11 and UQCRB and UQCRC1 and UQCRC2 and UQCRFS1 and UQCRH) or (CYC1 and MT-CYB and UQCR10 and UQCRQ and UQCR11 and UQCRB and UQCRC1 and UQCRC2 and UQCRFS1 and UQCRH)

5. Cytochromecoxidase,mitochondrialComplexIV (CYOOm2), EC 1.9.3.1
   4 Ferrocytochrome C [mitochondrion] + 8 H+ [mitochondrion] + O2 [mitochondrion] → 4 Ferricytochrome c [mitochondrion] + 2 H2O [mitochondrion] + 4 H+ [t]
   Genes: (UQCRC1 and UQCRH and MT-CYB and UQCR11 and UQCR10 and UQCRC2 and CYC1 and UQCRFS1 and UQCRQ and UQCRB) or (UQCRC1 and UQCRH and UQCR10 and UQCR11 and MT-CYB and UQCRC2 and UQCRFS1 and CYC1 and UQCRQ and UQCRB)